Arginine and proline metabolism - Xanthomonas citri subsp. citri Aw12879
KEGG pathway xci00330
Organism: Xanthomonas citri subsp. citri Aw12879 (Prokaryotes > Bacteria > other Gammaproteobacteria > Xanthomonas)
The steps and any description are KEGG's general ones. This genome's genes are matched to them by orthology.
Class: Metabolism > Amino acid metabolism

Proline biosynthesis, glutamate => proline (module M00015, complete in this genome)
(1) L-Glutamate => L-Glutamyl 5-phosphate. ATP + L-Glutamate <=> ADP + L-Glutamyl 5-phosphate (R00239, EC 2.7.2.11). Catalysed by glutamate 5-kinase: proB (XCAW_02008).
(2) L-Glutamyl 5-phosphate => L-Glutamate 5-semialdehyde. L-Glutamate 5-semialdehyde + Orthophosphate + NADP+ <=> L-Glutamyl 5-phosphate + NADPH + H+ (R03313, EC 1.2.1.41). Catalysed by glutamate-5-semialdehyde dehydrogenase: proA (XCAW_02007).
(3) L-Glutamate 5-semialdehyde <=> (S)-1-Pyrroline-5-carboxylate. L-Glutamate 5-semialdehyde <=> (S)-1-Pyrroline-5-carboxylate + H2O (R03314). Non-enzymatic.
(4) (S)-1-Pyrroline-5-carboxylate <=> L-Proline. L-Proline + NADP+ <=> (S)-1-Pyrroline-5-carboxylate + NADPH + H+ (R01251, EC 1.5.1.2). Catalysed by pyrroline-5-carboxylate reductase: proC (XCAW_03204).

Proline degradation, proline => glutamate (module M00970, complete in this genome)
(1) L-Proline => (S)-1-Pyrroline-5-carboxylate. L-Proline + Quinone <=> (S)-1-Pyrroline-5-carboxylate + Hydroquinone (R01253, EC 1.5.5.2). Catalysed by RHH-type transcriptional regulator, proline utilization regulon repressor / proline dehydrogenase / delta 1-pyrroline-5-carboxylate dehydrogenase: putA (XCAW_04651).
(2) (S)-1-Pyrroline-5-carboxylate <=> L-Glutamate 5-semialdehyde. L-Glutamate 5-semialdehyde <=> (S)-1-Pyrroline-5-carboxylate + H2O (R03314). Non-enzymatic.
(3) L-Glutamate 5-semialdehyde => L-Glutamate. L-Glutamate 5-semialdehyde + NADP+ + H2O <=> L-Glutamate + NADPH + H+ (R13148, EC 1.2.1.88). Catalysed by RHH-type transcriptional regulator, proline utilization regulon repressor / proline dehydrogenase / delta 1-pyrroline-5-carboxylate dehydrogenase: putA.

Polyamine biosynthesis, arginine => agmatine => putrescine => spermidine (module M00133, partly present)
(1) L-Arginine => Agmatine. L-Arginine <=> Agmatine + CO2 (R00566, EC 4.1.1.19). Catalysed by arginine decarboxylase: speA (XCAW_00355).
(2) Agmatine => Putrescine. Reaction R01157. No gene is listed for this step.
(3) New starting compound: S-Adenosyl-L-methionine => S-Adenosylmethioninamine. S-Adenosyl-L-methionine + H+ <=> S-Adenosylmethioninamine + CO2 (R00178, EC 4.1.1.50). Catalysed by S-adenosylmethionine decarboxylase: speD (XCAW_00896).
(4) S-Adenosylmethioninamine + Putrescine => Spermidine. S-Adenosylmethioninamine + Putrescine <=> 5'-Methylthioadenosine + Spermidine (R01920, EC 2.5.1.16). Catalysed by spermidine synthase: speE (XCAW_00354).

GABA biosynthesis, eukaryotes, putrescine => GABA (module M00135, partly present)
(1) Putrescine => N-Acetylputrescine. Reaction R01156. No gene is listed for this step.
(2) N-Acetylputrescine => N4-Acetylaminobutanal. N-Acetylputrescine + H2O + Oxygen <=> N4-Acetylaminobutanal + Ammonia + Hydrogen peroxide (R04025, EC 1.4.3.4). Catalysed by monoamine oxidase: XCAW_04119.
(3) N4-Acetylaminobutanal => 4-Acetamidobutanoate. N4-Acetylaminobutanal + NAD+ + H2O <=> 4-Acetamidobutanoate + NADH + H+ (R05050, EC 1.2.1.3). Catalysed by aldehyde dehydrogenase (NAD+): alkH (XCAW_00057), putA (XCAW_03698).
(4) 4-Acetamidobutanoate => 4-Aminobutanoate. Reaction R01987. No gene is listed for this step.

Further reactions
- gamma-L-Glutamylputrescine => gamma-Glutamyl-gamma-aminobutyraldehyde. gamma-L-Glutamylputrescine + H2O + Oxygen <=> gamma-Glutamyl-gamma-aminobutyraldehyde + Ammonia + Hydrogen peroxide (R07415, EC 1.4.3.-). Catalysed by gamma-glutamylputrescine oxidase: ordL (XCAW_02154).
- (S)-1-Pyrroline-5-carboxylate <=> L-Proline. L-Proline + NAD+ <=> (S)-1-Pyrroline-5-carboxylate + NADH + H+ (R01248, EC 1.5.1.2). Catalysed by pyrroline-5-carboxylate reductase: proC.
- L-Arginine => L-Ornithine. L-Arginine + H2O <=> L-Ornithine + Urea (R00551, EC 3.5.3.1). Catalysed by arginase: speB (XCAW_00292).
- 4-Guanidinobutanamide => 4-Guanidinobutanoate. 4-Guanidinobutanamide + H2O <=> 4-Guanidinobutanoate + Ammonia (R03180, EC 3.5.1.4). Catalysed by amidase: gatA (XCAW_03580).
- N-Carbamoylputrescine => Putrescine. N-Carbamoylputrescine + H2O <=> Putrescine + CO2 + Ammonia (R01152, EC 3.5.1.53). Catalysed by N-carbamoylputrescine amidase: XCAW_01968.
- 4-Aminobutyraldehyde => 4-Aminobutanoate. 4-Aminobutyraldehyde + NADP+ + H2O <=> 4-Aminobutanoate + NADPH + H+ (R01986, EC 1.2.1.3). Catalysed by aldehyde dehydrogenase (NAD+): alkH, putA.
- 4-Aminobutyraldehyde => 4-Aminobutanoate. 4-Aminobutyraldehyde + NAD+ + H2O <=> 4-Aminobutanoate + NADH + H+ (R02549, EC 1.2.1.3). Catalysed by aldehyde dehydrogenase (NAD+): alkH, putA.
- Putrescine => 4-Aminobutyraldehyde. Putrescine + Pyruvate <=> 4-Aminobutyraldehyde + L-Alanine (R08714, EC 2.6.1.113). Catalysed by putrescine---pyruvate transaminase: bioA (XCAW_02150).
- Creatinine => N-Methylhydantoin. Creatinine + H2O <=> N-Methylhydantoin + Ammonia (R02922, EC 3.5.4.21). Catalysed by cytosine/creatinine deaminase: codA (XCAW_03942).
- L-Glutamate 5-semialdehyde => L-Glutamate. L-Glutamate 5-semialdehyde + NAD+ + H2O <=> L-Glutamate + NADH + H+ (R00245, EC 1.2.1.88). Catalysed by RHH-type transcriptional regulator, proline utilization regulon repressor / proline dehydrogenase / delta 1-pyrroline-5-carboxylate dehydrogenase: putA.
- (S)-1-Pyrroline-5-carboxylate => L-Glutamate. (S)-1-Pyrroline-5-carboxylate + NAD+ + 2 H2O <=> L-Glutamate + NADH + H+ (R00707, EC 1.2.1.88). Catalysed by RHH-type transcriptional regulator, proline utilization regulon repressor / proline dehydrogenase / delta 1-pyrroline-5-carboxylate dehydrogenase: putA.
- L-Proline => Hydroxyproline. L-Proline + 2-Oxoglutarate + Oxygen <=> Hydroxyproline + Succinate + CO2 (R01252, EC 1.14.11.2). Catalysed by prolyl 4-hydroxylase: XCAW_02995, XCAW_03890.
- L-1-Pyrroline-3-hydroxy-5-carboxylate => Hydroxyproline. Hydroxyproline + NAD+ <=> L-1-Pyrroline-3-hydroxy-5-carboxylate + NADH + H+ (R03291, EC 1.5.1.2). Catalysed by pyrroline-5-carboxylate reductase: proC.
- L-1-Pyrroline-3-hydroxy-5-carboxylate => Hydroxyproline. Hydroxyproline + NADP+ <=> L-1-Pyrroline-3-hydroxy-5-carboxylate + NADPH + H+ (R03293, EC 1.5.1.2). Catalysed by pyrroline-5-carboxylate reductase: proC.
- L-4-Hydroxyglutamate semialdehyde => L-erythro-4-Hydroxyglutamate. L-erythro-4-Hydroxyglutamate + NADH + H+ <=> L-4-Hydroxyglutamate semialdehyde + NAD+ + H2O (R05051, EC 1.2.1.88). Catalysed by RHH-type transcriptional regulator, proline utilization regulon repressor / proline dehydrogenase / delta 1-pyrroline-5-carboxylate dehydrogenase: putA.
- L-1-Pyrroline-3-hydroxy-5-carboxylate => L-erythro-4-Hydroxyglutamate. L-1-Pyrroline-3-hydroxy-5-carboxylate + NAD+ + 2 H2O <=> L-erythro-4-Hydroxyglutamate + NADH + H+ (R04444, EC 1.2.1.88). Catalysed by RHH-type transcriptional regulator, proline utilization regulon repressor / proline dehydrogenase / delta 1-pyrroline-5-carboxylate dehydrogenase: putA.
- L-1-Pyrroline-3-hydroxy-5-carboxylate => L-erythro-4-Hydroxyglutamate. L-1-Pyrroline-3-hydroxy-5-carboxylate + NADP+ + 2 H2O <=> L-erythro-4-Hydroxyglutamate + NADPH + H+ (R04445, EC 1.2.1.88). Catalysed by RHH-type transcriptional regulator, proline utilization regulon repressor / proline dehydrogenase / delta 1-pyrroline-5-carboxylate dehydrogenase: putA.
- Peptide => L-Proline. Peptide + H2O <=> L-Proline + Peptide (R00135, EC 3.4.11.5). Catalysed by proline iminopeptidase: mhpC (XCAW_03672).

Modules complete in this genome
- Proline biosynthesis, glutamate => proline (M00015)
- Proline degradation, proline => glutamate (M00970)
